Taurine and hypotaurine metabolism in Dechloromonas aromatica (strain RCB)
Subsystem of Path2Models BMID000000141399, a genome-scale metabolic model of Dechloromonas aromatica (strain RCB). It holds 4 reactions and 16 genes.
The model assigns no subsystems; reactions are grouped by the KEGG pathway of their KEGG reaction, so a group may be only a fragment of its pathway. Arrows are two-way because the pipeline did not curate directions.

- H2O + L-alanine zwitterion + NAD(+) <-> H(+) + NADH(2-) + NH4(+) + pyruvate in the intracellular. L-Alanine:NAD+ oxidoreductase (deaminating) (EC 1.4.1.1), encoded by Daro_2145 or Daro_2387 or MetaCyc_GI5B_1548_MONOMER or MetaCyc_GI5B_3195_MONOMER or MetaCyc_GI5B_2207_MONOMER.
- H2O + NAD(+) + L-glutamate <-> H(+) + NADH(2-) + NH4(+) + 2-oxoglutarate in the intracellular. L-glutamate:NAD+ oxidoreductase (deaminating) (EC 1.4.1.2, 1.4.1.3, 1.4.1.4), encoded by Daro_2721 or Daro_0217 or Daro_0218.
- CoA + acetyl phosphate(2-) <-> acetyl-CoA(4-) + phosphate in the intracellular. acetyl-CoA:phosphate acetyltransferase (EC 2.3.1.8), encoded by Daro_0975 or MetaCyc_GI5B_2160_MONOMER.
- acetyl phosphate(2-) + ADP <-> acetate + ATP in the intracellular. ATP:acetate phosphotransferase (EC 2.7.2.1, 2.7.2.15), encoded by Daro_0974 or Daro_2099 or Daro_2921 or MetaCyc_GI5B_1009_MONOMER or MetaCyc_GI5B_2161_MONOMER or MetaCyc_GI5B_2992_MONOMER.